Vitamin B6 metabolism in Salmonella enterica subsp enterica serovar Agona str 14 E 05
Subsystem of AGORA2 Salmonella enterica subsp enterica serovar Agona str 14 E 05, a genome-scale metabolic model of Salmonella enterica subsp enterica serovar Agona str 14 E 05, version 2.01. It holds 15 reactions and 22 genes.

- D-Erythrose 4-phosphate + H2O + NAD+ <=> 4-Phospho-D-erythronate + 2 H+ + NADH in the cytosol. Erythrose 4-phosphate dehydrogenase (EC 1.2.1.72), encoded by (SA14_RS24195 or SA14_RS22300) or (SA14_RS10040 or WP_000218338.1).
- 4-Phospho-D-erythronate + NAD+ <=> H+ + NADH + 2-Oxo-3-hydroxy-4-phosphobutanoate in the cytosol. Erythronate 4-phosphate (4per) dehydrogenase (EC 1.1.1.290), encoded by 1265659.3.135_3.peg.
- L-glutamate + 2-Oxo-3-hydroxy-4-phosphobutanoate <=> 2-Oxoglutarate + O-Phospho-4-hydroxy-L-threonine in the cytosol. O-Phospho-4-hydroxy-L-threonine:2-oxoglutarate aminotransferase (EC 2.6.1.52), encoded by 1265659.3.3282.peg.
- H2O + O-Phospho-4-hydroxy-L-threonine => 4-Hydroxy-L-threonine + phosphate in the cytosol. 4-Hydroxy-L-threonine synthase (EC 4.2.3.1), encoded by WP_000781110.1 or SA14_RS16020.
- NAD+ + O-Phospho-4-hydroxy-L-threonine <=> 2-Amino-3-oxo-4-phosphonooxybutyrate + H+ + NADH in the cytosol. NAD-dependent threonine 4-phosphate dehydrogenase (EC 1.1.1.262), encoded by 1265659.3.879_6.peg.
- 2-Amino-3-oxo-4-phosphonooxybutyrate + H+ => 3-Amino-2-oxopropyl phosphate + CO2 in the cytosol. 4-hydroxythreonine-4-phosphate dehydrogenase (EC 1.1.1.262), encoded by SA14_RS10840 or SA14_RS26315 or WP_000448751.1.
- 3-Amino-2-oxopropyl phosphate + 1-deoxy-D-xylulose 5-phosphate => 2 H2O + H+ + Pyridoxine 5-phosphate + phosphate in the cytosol. pyridoxine 5-phosphate synthase (EC 2.6.99.2), encoded by 1265659.3.2383.peg.
- O2 + Pyridoxine 5-phosphate => Hydrogen peroxide + Pyridoxal 5-phosphate in the cytosol. Pyridoxine 5-Phosphate Oxidase (EC 1.4.3.5), encoded by 1265659.3.1026.peg.
- H2O + Pyridoxal 5-phosphate => phosphate + Pyridoxal in the cytosol. Pyridoxal 5-Phosphate Phosphatase (EC 3.1.3.74), encoded by 1265659.3.3933_16.peg.
- ATP + Pyridoxal => ADP + H+ + Pyridoxal 5-phosphate in the cytosol. Pyridoxal Kinase (EC 2.7.1.35), encoded by 1265659.3.1024_11.peg or 1265659.3.2230_11.peg.
- NAD+ + Pyridoxine 5-phosphate => H+ + NADH + Pyridoxal 5-phosphate in the cytosol. pyridoxine 5-phosphate oxidase (anaerboic (EC 1.4.3.5), no gene assigned.
- NAD+ + O-Phospho-4-hydroxy-L-threonine <=> 3-Amino-2-oxopropyl phosphate + CO2 + NADH in the cytosol. 4-(phosphonooxy)threonine:NAD oxidoreductase, encoded by SA14_RS10840 or WP_000448751.1 or SA14_RS26315.
- ATP + Pyridoxamine => ADP + H+ + Pyridoxamine 5-phosphate in the cytosol. Pyridoxamine Kinase (EC 2.7.1.35), encoded by (SA14_RS16885 or SA14_RS11475) or (WP_000241685.1 or SA14_RS16025).
- H2O + O2 + Pyridoxamine 5-phosphate => Hydrogen peroxide + Ammonium + Pyridoxal 5-phosphate in the cytosol. Pyridoxamine 5-Phosphate Oxidase (EC 1.4.3.5), encoded by SA14_RS11485.
- ATP + Pyridoxine => ADP + H+ + Pyridoxine 5-phosphate in the cytosol. Pyridoxine Kinase (EC 2.7.1.35), encoded by (SA14_RS16885 or SA14_RS11475) or (WP_000241685.1 or SA14_RS16025).